AGORA 1.03 Pseudomonas monteilii NBRC 103158 = DSM 14164: Ascorbate and aldarate metabolism
Organism: Pseudomonas monteilii NBRC 103158 = DSM 14164
5 reactions and 5 genes.

1. L-Arabinonate hydro-lyase (ARABTH)
   L-Arabinonate <=> 2-Dehydro-3-deoxy-L-pentonate + H2O  (cytosol)
   Genes: g.242449.CDS.4953

2. galactarate dehydratase (GALCTD), EC 4.2.1.42
   D-Galactarate => 5-Dehydro-4-deoxy-D-glucarate + H2O  (cytosol)
   Genes: g.242449.CDS.1796 or g.242449.CDS.1910

3. 5-Dehydro-4-deoxy-D-glucarate hydro-lyase (decarboxylating) (D4DGCD)
   5-Dehydro-4-deoxy-D-glucarate + H+ <=> 2,5-Dioxopentanoate + CO2 + H2O  (cytosol)
   Genes: g.242449.CDS.1493

4. glucarate dehydratase (GLCRD), EC 4.2.1.40
   D-glucarate(2-) => 5-Dehydro-4-deoxy-D-glucarate + H2O  (cytosol)
   Genes: g.242449.CDS.5635

5. D-glucarate hydro-lyase (GLCRHL)
   D-glucarate(2-) => 2-Dehydro-3-deoxy-D-glucarate + H2O  (cytosol)
   Genes: g.242449.CDS.5635

Genes: g.242449.CDS.4953, g.242449.CDS.1493, g.242449.CDS.1796, g.242449.CDS.1910, g.242449.CDS.5635